Biosynthesis of nucleotide sugars - Mesorhizobium sp. PAMC28654
KEGG pathway mesi01250
Organism: Mesorhizobium sp. PAMC28654 (Prokaryotes > Bacteria > Alphaproteobacteria > Mesorhizobium)
Projected from a reference pathway through KEGG orthologs, so not all of it need apply to this organism.
Only part of this genome's gene assignments is listed here.
Class: Pathway map

[UDP-MurNAc biosynthesis, Fru-6P => UDP-MurNAc (module M00995, complete in this genome)]
(1) D-Fructose 6-phosphate => D-Glucosamine 6-phosphate. Reaction R00768.
(2) D-Glucosamine 6-phosphate => alpha-D-Glucosamine 1-phosphate. alpha-D-Glucosamine 1-phosphate <=> D-Glucosamine 6-phosphate (R02060, EC 5.4.2.10). Catalysed by phosphoglucosamine mutase: glmM (LGH82_22170).
(3) alpha-D-Glucosamine 1-phosphate => N-Acetyl-alpha-D-glucosamine 1-phosphate. Acetyl-CoA + alpha-D-Glucosamine 1-phosphate <=> CoA + N-Acetyl-alpha-D-glucosamine 1-phosphate (R05332, EC 2.3.1.157). Catalysed by bifunctional UDP-N-acetylglucosamine pyrophosphorylase / glucosamine-1-phosphate N-acetyltransferase: glmU (LGH82_01905).
(4) N-Acetyl-alpha-D-glucosamine 1-phosphate => UDP-N-acetyl-alpha-D-glucosamine. UTP + N-Acetyl-alpha-D-glucosamine 1-phosphate <=> Diphosphate + UDP-N-acetyl-alpha-D-glucosamine (R00416, EC 2.7.7.23). Catalysed by bifunctional UDP-N-acetylglucosamine pyrophosphorylase / glucosamine-1-phosphate N-acetyltransferase: glmU.
(5) UDP-N-acetyl-alpha-D-glucosamine => UDP-N-acetyl-3-(1-carboxyvinyl)-D-glucosamine. Phosphoenolpyruvate + UDP-N-acetyl-alpha-D-glucosamine <=> UDP-N-acetyl-3-(1-carboxyvinyl)-D-glucosamine + Orthophosphate (R00660, EC 2.5.1.7). Catalysed by UDP-N-acetylglucosamine 1-carboxyvinyltransferase: murA (LGH82_12000), murA (LGH82_13660).
(6) UDP-N-acetyl-3-(1-carboxyvinyl)-D-glucosamine => UDP-N-acetylmuramate. UDP-N-acetylmuramate + NAD+ <=> UDP-N-acetyl-3-(1-carboxyvinyl)-D-glucosamine + NADH + H+ (R03191, EC 1.3.1.98). Catalysed by UDP-N-acetylmuramate dehydrogenase: murB (LGH82_32450). Alternatively: UDP-N-acetylmuramate + NADP+ <=> UDP-N-acetyl-3-(1-carboxyvinyl)-D-glucosamine + NADPH + H+ (R03192, EC 1.3.1.98). Catalysed by UDP-N-acetylmuramate dehydrogenase: murB.

[ADP-LDmanHep biosynthesis, sedoheptulose-7P => ADP-LDmanHep (module M00064, complete in this genome)]
(1) Sedoheptulose 7-phosphate => D-glycero-beta-D-manno-Heptose 7-phosphate. Reaction R05645.
(2) D-glycero-beta-D-manno-Heptose 7-phosphate => D-glycero-beta-D-manno-Heptose 1,7-bisphosphate. ATP + D-glycero-beta-D-manno-Heptose 7-phosphate <=> ADP + D-glycero-beta-D-manno-Heptose 1,7-bisphosphate (R05646, EC 2.7.1.167). Catalysed by D-beta-D-heptose 7-phosphate kinase / D-beta-D-heptose 1-phosphate adenosyltransferase: rfaE1 (LGH82_27525).
(3) D-glycero-beta-D-manno-Heptose 1,7-bisphosphate => D-glycero-beta-D-manno-Heptose 1-phosphate. Reaction R05647.
(4) D-glycero-beta-D-manno-Heptose 1-phosphate => ADP-D-glycero-beta-D-manno-heptose. ATP + D-glycero-beta-D-manno-Heptose 1-phosphate <=> Diphosphate + ADP-D-glycero-beta-D-manno-heptose (R05644, EC 2.7.7.70). Catalysed by D-beta-D-heptose 7-phosphate kinase / D-beta-D-heptose 1-phosphate adenosyltransferase: rfaE1.
(5) ADP-D-glycero-beta-D-manno-heptose <=> ADP-L-glycero-beta-D-manno-heptose (R05176, EC 5.1.3.20). Catalysed by ADP-L-glycero-D-manno-heptose 6-epimerase: rfaD (LGH82_27515).

[dTDP-L-Rha biosynthesis, Glc-1P => dTDP-L-Rha (module M00793, complete in this genome)]
(1) D-Glucose 1-phosphate => dTDP-glucose. dTTP + D-Glucose 1-phosphate <=> Diphosphate + dTDP-glucose (R02328, EC 2.7.7.24). Catalysed by glucose-1-phosphate thymidylyltransferase: rfbA (LGH82_10565).
(2) dTDP-glucose => dTDP-4-oxo-6-deoxy-D-glucose. dTDP-glucose <=> dTDP-4-oxo-6-deoxy-D-glucose + H2O (R06513, EC 4.2.1.46). Catalysed by dTDP-glucose 4,6-dehydratase: rfbB (LGH82_10555).
(3) dTDP-4-oxo-6-deoxy-D-glucose => dTDP-4-dehydro-beta-L-rhamnose. Reaction R06514.
(4) dTDP-4-dehydro-beta-L-rhamnose => dTDP-L-rhamnose. dTDP-L-rhamnose + NADP+ <=> dTDP-4-dehydro-beta-L-rhamnose + NADPH + H+ (R02777, EC 1.1.1.133). Catalysed by dTDP-4-dehydrorhamnose reductase: rfbD (LGH82_10550).

[Further reactions]
  GDP-mannose => GDP-4-dehydro-6-deoxy-D-mannose. GDP-mannose <=> GDP-4-dehydro-6-deoxy-D-mannose + H2O (R00888, EC 4.2.1.47). Catalysed by GDPmannose 4,6-dehydratase: gmd (LGH82_25555).
  D-Arabinose 5-phosphate => 3-Deoxy-D-manno-octulosonate 8-phosphate. 3-Deoxy-D-manno-octulosonate 8-phosphate + Orthophosphate <=> Phosphoenolpyruvate + D-Arabinose 5-phosphate + H2O (R03254, EC 2.5.1.55). Catalysed by 2-dehydro-3-deoxyphosphooctonate aldolase (KDO 8-P synthase): kdsA (LGH82_04035).
  N-Acetylmuramate => N-Acetylmuramic acid alpha-1-phosphate. N-Acetylmuramate + ATP <=> N-Acetylmuramic acid alpha-1-phosphate + ADP (R11024, EC 2.7.1.221). Catalysed by N-acetylmuramate 1-kinase: tsaE (LGH82_16895).
  alpha-D-Glucose 6-phosphate => D-Glucose 1-phosphate. D-Glucose 1-phosphate <=> alpha-D-Glucose 6-phosphate (R00959, EC 5.4.2.2). Catalysed by phosphoglucomutase: LGH82_10390.
  UDP-glucuronate => UDP-D-xylose. UDP-glucuronate <=> UDP-D-xylose + CO2 (R01384, EC 4.1.1.35). Catalysed by UDP-glucuronate decarboxylase: LGH82_06530, LGH82_18105.
  UDP-glucuronate <=> UDP-D-galacturonate (R01385, EC 5.1.3.6). Catalysed by UDP-glucuronate 4-epimerase: LGH82_10735.
  UDP-glucose <=> UDP-alpha-D-galactose (R00291, EC 5.1.3.2). Catalysed by UDP-glucose 4-epimerase: galE (LGH82_13775).
  D-Glucose 1-phosphate => ADP-glucose. ATP + D-Glucose 1-phosphate <=> Diphosphate + ADP-glucose (R00948, EC 2.7.7.27). Catalysed by glucose-1-phosphate adenylyltransferase: glgC (LGH82_10400).
  alpha-D-Glucose 6-phosphate <=> D-Fructose 6-phosphate (R13199, EC 5.3.1.9). Catalysed by glucose-6-phosphate isomerase: pgi (LGH82_03560), pgi (LGH82_15080).
  N-Acetyl-D-glucosamine => N-Acetyl-alpha-D-glucosamine 1-phosphate. N-Acetyl-D-glucosamine + ATP <=> N-Acetyl-alpha-D-glucosamine 1-phosphate + ADP (R08968, EC 2.7.1.162, 2.7.1.-). Catalysed by N-acetylmuramate 1-kinase: tsaE.

[Modules complete in this genome]
  ADP-LDmanHep biosynthesis, sedoheptulose-7P => ADP-LDmanHep (M00064)
  UDP-Glc biosynthesis, Glc => UDP-Glc (M00549)
  dTDP-L-Rha biosynthesis, Glc-1P => dTDP-L-Rha (M00793)
  UDP-GlcNAc biosynthesis, prokaryotes, Fru-6P => UDP-GlcNAc (M00909)
  UDP-MurNAc biosynthesis, Fru-6P => UDP-MurNAc (M00995)
  UDP-GlcA/GalA biosynthesis, UDP-Glc => UDP-GlcA => UDP-GalA (M00999)
